Cardiolipin Biosynthesis CL(i-12:0/i-19:0/a-13:0/a-15:0) (SMP0053344, PW054252)

Organism: Homo sapiens
Category: Disease

Description
Cardiolipin (CL) is an important component of the inner mitochondrial membrane where it constitutes about 20% of the total lipid composition. It is essential for the optimal function of numerous enzymes that are involved in mitochondrial energy metabolism. (Wikipedia) Cardiolipin biosynthesis occurs mainly in the mitochondria, but there also exists an alternative synthesis route for CDP-diacylglycerol that takes place in the endoplasmic reticulum. This second route may supplement this pathway. All membrane-localized enzymes are coloured dark green in the image. First, dihydroxyacetone phosphate (or glycerone phosphate) from glycolysis is used by the cytosolic enzyme glycerol-3-phosphate dehydrogenase [NAD(+)] to synthesize sn-glycerol 3-phosphate. Second, the mitochondrial outer membrane enzyme glycerol-3-phosphate acyltransferase esterifies an acyl-group to the sn-1 position of sn-glycerol 3-phosphate to form 1-acyl-sn-glycerol 3-phosphate (lysophosphatidic acid or LPA). Third, the enzyme 1-acyl-sn-glycerol-3-phosphate acyltransferase converts LPA into phosphatidic acid (PA or 1,2-diacyl-sn-glycerol 3-phosphate) by esterifying an acyl-group to the sn-2 position of the glycerol backbone. PA is then transferred to the inner mitochondrial membrane to continue cardiolipin synthesis. Fourth, magnesium-dependent phosphatidate cytidylyltransferase catalyzes the conversion of PA into CDP-diacylglycerol. Fifth, CDP-diacylglycerol--glycerol-3-phosphate 3-phosphatidyltransferase synthesizes phosphatidylglycerophosphate (PGP). Sixth, phosphatidylglycerophosphatase and protein-tyrosine phosphatase dephosphorylates PGP to form phosphatidylglycerol (PG). Last, cardiolipin synthase catalyzes the synthesis of cardiolipin by transferring a phosphatidyl group from a second CDP-diacylglycerol to PG. It requires a divalent metal cation cofactor. Newly synthesized cardiolipins undergo remodeling, a process carried out by the enzyme tafazzin. A mutated tafazzin gene disrupts this post-synthetic remodeling and causes Barth syndrome (BTHS), an X-linked human disease (PMID: 16973164). BTHS patients seem to lack acyl specificity and consequently, many potential cardiolipin species can exist (PMID: 16226238).

Proteins
Phosphatidate cytidylyltransferase 2 (CDS2, O95674); Cardiolipin synthase (CRLS1, Q9UJA2); CDP-diacylglycerol--glycerol-3-phosphate 3-phosphatidyltransferase, mitochondrial (PGS1, Q32NB8); Glycerol-3-phosphate acyltransferase 1, mitochondrial (GPAM, Q9HCL2); Glycerol-3-phosphate dehydrogenase [NAD(+)], cytoplasmic (GPD1, P21695); Phosphatidylglycerophosphatase and protein-tyrosine phosphatase 1 (PTPMT1, Q8WUK0); 1-acyl-sn-glycerol-3-phosphate acyltransferase epsilon (AGPAT5, Q9NUQ2)

Metabolites
CDP-DG(a-13:0/a-15:0); CDP-DG(i-12:0/i-19:0); CL(i-12:0/i-19:0/a-13:0/a-15:0); Coenzyme A; Cytidine monophosphate; Cytidine triphosphate; Dihydroxyacetone phosphate; Glycerol 3-phosphate; Hydrogen Ion; Isododecanoyl-CoA; Isononadecanoyl-CoA; LPA(i-12:0/0:0); NAD; NADH; PA(i-12:0/i-19:0); PG(i-12:0/i-19:0); PGP(i-12:0/i-19:0); Phosphate; Pyrophosphate; Water

Reactions
1. NADH + Dihydroxyacetone phosphate + Hydrogen Ion => NAD + Glycerol 3-phosphate; enzyme: Glycerol-3-phosphate dehydrogenase [NAD(+)], cytoplasmic (GPD1)
2. Isododecanoyl-CoA + Glycerol 3-phosphate => Coenzyme A + LPA(i-12:0/0:0); enzyme: Glycerol-3-phosphate acyltransferase 1, mitochondrial (GPAM)
3. LPA(i-12:0/0:0) + Isononadecanoyl-CoA => Coenzyme A + PA(i-12:0/i-19:0); enzyme: 1-acyl-sn-glycerol-3-phosphate acyltransferase epsilon (AGPAT5)
4. Cytidine triphosphate + PA(i-12:0/i-19:0) => CDP-DG(i-12:0/i-19:0) + Pyrophosphate; enzyme: Phosphatidate cytidylyltransferase 2 (CDS2); EC 2.7.7.41
5. CDP-DG(i-12:0/i-19:0) + Glycerol 3-phosphate => Cytidine monophosphate + PGP(i-12:0/i-19:0); enzyme: CDP-diacylglycerol--glycerol-3-phosphate 3-phosphatidyltransferase, mitochondrial (PGS1); EC 2.7.8.5
6. Water + PGP(i-12:0/i-19:0) => PG(i-12:0/i-19:0) + Phosphate; enzyme: Phosphatidylglycerophosphatase and protein-tyrosine phosphatase 1 (PTPMT1)
7. CDP-DG(a-13:0/a-15:0) + PG(i-12:0/i-19:0) => Cytidine monophosphate + CL(i-12:0/i-19:0/a-13:0/a-15:0); enzyme: Cardiolipin synthase (CRLS1)

Linked pathways
Glycolysis via Dihydroxyacetone phosphate

References
PMID 16678169, PMID 21173190, PMID 22409430, PMID 18238778, PMID 16460752, PMID 24549054, PMID 7772607, PMID 14702039, PMID 17974005